A KEGG organism pathway
Organism: Xanthomonas oryzae pv. oryzicola CFBP7342 (Prokaryotes > Bacteria > other Gammaproteobacteria > Xanthomonas)
The steps and any description are KEGG's general ones. This genome's genes are matched to them by orthology.
Only part of this genome's gene assignments is listed here.

Genes:
  BE73_19330: 50S ribosomal protein L11 [K02867]
  BE73_19175: 50S ribosomal protein L15 [K02876]
  BE73_19235: 50S ribosomal protein L16 [K02878]
  rplQ (BE73_19145): large subunit ribosomal protein L17 [K02879]
  rplT (BE73_08725): large subunit ribosomal protein L20 [K02887]
  BE73_19245: 50S ribosomal protein L22 [K02890]
  rplW (BE73_19260): large subunit ribosomal protein L23 [K02892]
  rplX (BE73_19215): large subunit ribosomal protein L24 [K02895]
  rpmB (BE73_22490): large subunit ribosomal protein L28 [K02902]
  BE73_19270: 50S ribosomal protein L3 [K02906]
  rpmF (BE73_18595): large subunit ribosomal protein L32 [K02911]
  BE73_22485: 50S ribosomal protein L33 [K02913]
  rpmH (BE73_24085): large subunit ribosomal protein L34 [K02914]
  rpmJ (BE73_13040): large subunit ribosomal protein L36 [K02919]
  rplD (BE73_19265): large subunit ribosomal protein L4 [K02926]
  rplL (BE73_19315): large subunit ribosomal protein L7/L12 [K02935]
  rplI (BE73_08645): large subunit ribosomal protein L9 [K02939]
  rpsA (BE73_13030): small subunit ribosomal protein S1 [K02945]
  rpsJ (BE73_19275): small subunit ribosomal protein S10 [K02946]
  BE73_14445: 30S ribosomal protein S15 [K02956]
  rpsP (BE73_05535): small subunit ribosomal protein S16 [K02959]
  BE73_19225: 30S ribosomal protein S17 [K02961]
  rpsR (BE73_08640): small subunit ribosomal protein S18 [K02963]
  BE73_07405: 30S ribosomal protein S2 [K02967]
  rpsU (BE73_21635): small subunit ribosomal protein S21 [K02970]
  BE73_19200: 30S ribosomal protein S8 [K02994]

This pathway is Ribosome - Xanthomonas oryzae pv. oryzicola CFBP7342.
KEGG pathway xoz03010
Class: Genetic Information Processing > Translation
